Secondary bile acid biosynthesis - Bifidobacterium bifidum PRL2010
KEGG pathway bbp00121
Organism: Bifidobacterium bifidum PRL2010 (Prokaryotes > Bacteria > Actinomycetota > Bifidobacterium)
Derived from the reference map by orthology, which does not show that the pathway is active here.
Class: Metabolism > Lipid metabolism

The secondary bile acids are derived from the primary bile acids by the enzymatic action of intestinal bacteria through the process of deconjugation and dehydroxylation. The secondary bile acids in humans include deoxycholic acid and lithocholic acid, formed from the 7alpha-dehydroxylation of cholic acid and chenodeoxycholic acid, respectively.

Genes:
cbh (BBPR_0850): Cbh Choloylglycine hydrolase [K01442; EC 3.5.1.24]
